A KEGG organism pathway
Organism: Brucella canis SVA13 (Prokaryotes > Bacteria > Alphaproteobacteria > Brucella)
Genes are placed on KEGG's reference pathway by orthology. The organism may not use every step.

[Reactions]
  D-Glucose 1-phosphate => UDP-glucose. UTP + D-Glucose 1-phosphate <=> Diphosphate + UDP-glucose (R00289, EC 2.7.7.9). Catalysed by UTP--glucose-1-phosphate uridylyltransferase: DA85_10855.
  D-Glucose 1-phosphate <=> D-Glucose 6-phosphate (R08639, EC 5.4.2.2). Catalysed by phosphoglucomutase: DA85_00285.
  D-Glucose 1-phosphate => CDP-glucose. CTP + D-Glucose 1-phosphate <=> Diphosphate + CDP-glucose (R00956, EC 2.7.7.33). Catalysed by glucose-1-phosphate cytidylyltransferase: DA85_12595.
  D-Glucose => D-Glucose 6-phosphate. ATP + D-Glucose <=> ADP + D-Glucose 6-phosphate (R00299, EC 2.7.1.2). Catalysed by glucokinase: DA85_15515.
  D-Glucose 6-phosphate <=> D-Fructose 6-phosphate (R00771, EC 5.3.1.9). Catalysed by glucose-6-phosphate isomerase: DA85_01405.
  D-Fructose => D-Fructose 6-phosphate. ATP + D-Fructose <=> ADP + D-Fructose 6-phosphate (R00760, EC 2.7.1.4). Catalysed by fructokinase: DA85_00570.

Name of this pathway: Starch and sucrose metabolism - Brucella canis SVA13
KEGG pathway bcas00500
Class: Metabolism > Carbohydrate metabolism
